Glycerolipid metabolism in Carnobacterium maltaromaticum
Subsystem of Carnobacterium_maltaromaticum_S39_bc39_testmultiplegenomes (TheMEMOLab/SalmonMicrobialGenomeAtlas_SMGA), a genome-scale metabolic model of Carnobacterium maltaromaticum. It holds 3 reactions and 11 genes.
The model file names no subsystems; reactions are grouped by the subsystem or pathway that their identifiers have in BiGG, VMH, KEGG or MetaCyc, so a group may be only a fragment of its pathway.

reaction | equation | compartment | EC | gene rule | PMID
R_rxn00615: ATP glycerol 3 phosphotransferase | ATP + Glycerol → ADP + H+ + Glycerol 3-phosphate | cytosol | 2.7.1.30 | Carnobacterium_maltaromaticum_S39_bc39__testmultiplegenomes.RAST.CDS.1553 or Carnobacterium_maltaromaticum_S39_bc39__testmultiplegenomes.RAST.CDS.255 | -
R_rxn00762: glycerol NAD plus 2 oxidoreductase | NAD+ + Glycerol ⇌ H+ + NADH + Dihydroxyacetone | cytosol | 1.1.1.6 | Carnobacterium_maltaromaticum_S39_bc39__testmultiplegenomes.RAST.CDS.598 or Carnobacterium_maltaromaticum_S39_bc39__testmultiplegenomes.RAST.CDS.174 or Carnobacterium_maltaromaticum_S39_bc39__testmultiplegenomes.RAST.CDS.599 | -
R_rxn00763: Glycerol NAD plus oxidoreductase | NAD+ + Glycerol ⇌ H+ + NADH + D-Glyceraldehyde | cytosol | 1.1.1.-, 1.1.1.1, 1.1.1.21 | Carnobacterium_maltaromaticum_S39_bc39__testmultiplegenomes.RAST.CDS.2913 or Carnobacterium_maltaromaticum_S39_bc39__testmultiplegenomes.RAST.CDS.2912 or Carnobacterium_maltaromaticum_S39_bc39__testmultiplegenomes.RAST.CDS.2206 or Carnobacterium_maltaromaticum_S39_bc39__testmultiplegenomes.RAST.CDS.2910 or Carnobacterium_maltaromaticum_S39_bc39__testmultiplegenomes.RAST.CDS.2911 or Carnobacterium_maltaromaticum_S39_bc39__testmultiplegenomes.RAST.CDS.2914 | -